One subsystem of Recon4_OVCA (SysBioChalmers/EnzymeConstrained_humanModels), a genome-scale metabolic model of Homo sapiens: 18 reactions and 21 genes.

1. HMR_4657, EC 2.3.1.37
   2-amino-3-oxoadipate -> 5-aminolevulinate + CO2  (mitochondria)
   Genes: ALAS1 or ALAS2 or CPNE7

2. HMR_4744, EC 4.2.1.24
   2 5-aminolevulinate -> 2 H2O + porphobilinogen  (cytosol)
   Genes: ALAD

3. HMR_4746, EC 2.5.1.61
   H2O + 4 porphobilinogen -> hydroxymethylbilane + 4 NH3  (cytosol)
   Genes: HMBS

4. HMR_4748, EC 4.2.1.75
   hydroxymethylbilane -> H2O + uroporphyrinogen III  (cytosol)
   Genes: UROS

5. HMR_4750, EC 4.1.1.37
   uroporphyrinogen III -> 4 CO2 + coproporphyrinogen III  (cytosol)
   Genes: UROD

6. HMR_4752, EC 1.3.3.3
   coproporphyrinogen III + O2 -> 2 CO2 + 2 H2O + protoporphyrinogen IX  (cytosol)
   Genes: CPOX

7. HMR_4757, EC 1.3.3.4
   3 O2 + protoporphyrinogen IX -> 3 H2O2 + protoporphyrin  (cytosol)
   Genes: PPOX

8. HMR 4771
   H2O + uroporphyrinogen I <-> hydroxymethylbilane  (cytosol)

9. HMR_4755, EC 1.3.3.4
   3 O2 + protoporphyrinogen IX -> 3 H2O2 + protoporphyrin  (mitochondria)
   Genes: PPOX

10. HMR_4758, EC 4.99.1.1
   Fe2+ [mitochondria] + protoporphyrin [mitochondria] -> 2 H+ [cytosol] + heme [mitochondria]
   Genes: FECH

11. HMR_4762, EC 4.4.1.17
   apocytochrome-C + heme -> cytochrome-C  (mitochondria)
   Genes: HCCS

12. Uroporphyrinogen Decarboxylase, EC 4.1.1.37
   uroporphyrinogen I -> 4 CO2 + coproporphyrinogen I  (cytosol)
   Genes: UROD

13. HMR_3991, EC 1.16.3.1
   4 Fe2+ + 4 H+ + O2 -> 4 Fe3+ + 2 H2O  (extracellular)
   Genes: CP or HPS3 or FXN or FTH1 or FTMT

14. HMR_6395, EC 1.-.-.-
   ascorbate + 2 Fe3+ -> dehydroascorbic acid + 2 Fe2+ + 2 H+  (extracellular)
   Genes: CYBRD1

15. HMR_4763, EC 1.14.99.3
   FADH2 + hemoglobin + 3 O2 -> biliverdin + CO + FAD + Fe3+ + globin + 3 H2O  (cytosol)
   Genes: HMOX1 or HMOX2

16. HMR_4764, EC 1.3.1.24
   biliverdin + H+ + NADH -> bilirubin + NAD+  (cytosol)
   Genes: BLVRB or BLVRA

17. HMR_8634, EC 1.5.1.30, 1.3.1.24
   biliverdin + H+ + NADPH -> bilirubin + NADP+  (cytosol)
   Genes: BLVRB or BLVRA

18. HMR_9717
   globin + heme -> hemoglobin  (cytosol)

Subsystem: Porphyrin metabolism